One subsystem of Draft network from ecol, a genome-scale metabolic model of Ralstonia pseudosolanacearum GMI1000: 6 reactions and 8 genes.
The model file names no subsystems; reactions are grouped by the subsystem or pathway that their identifiers have in BiGG, VMH, KEGG or MetaCyc, so a group may be only a fragment of its pathway.

1. oxaloacetate decarboxylase, EC 4.1.1.3
   Oxaloacetate + H+ => CO2 + Pyruvate  (cytoplasm)
   Genes: RSp1190

2. pyruvate formate lyase, EC 2.3.1.54
   Pyruvate + Coenzyme A => Formate + Acetyl-CoA  (cytoplasm)
   Genes: (no_ortholog and no_ortholog) or (RSc1546 and no_ortholog) or (no_ortholog and no_ortholog) or (no_ortholog and no_ortholog and no_ortholog)

3. acetaldehyde dehydrogenase (acetylating), EC 1.2.1.10
   Coenzyme A + Nicotinamide adenine dinucleotide + Acetaldehyde <=> Nicotinamide adenine dinucleotide - reduced + Acetyl-CoA + H+  (cytoplasm)
   Genes: (no_ortholog) or (RSp0894)

4. D-lactate dehydrogenase, EC 1.1.1.28
   Nicotinamide adenine dinucleotide + D-Lactate <=> Nicotinamide adenine dinucleotide - reduced + Pyruvate + H+  (cytoplasm)
   Genes: (no_ortholog) or (RSc3131)

5. alcohol dehydrogenase (ethanol), EC 1.1.1.1
   Nicotinamide adenine dinucleotide + Ethanol <=> Acetaldehyde + Nicotinamide adenine dinucleotide - reduced + H+  (cytoplasm)
   Genes: (no_ortholog) or (RSc3130) or (RSp0069)

6. acetyl-CoA synthetase, EC 6.2.1.1
   Coenzyme A + Acetate + ATP => Acetyl-CoA + Diphosphate + AMP  (cytoplasm)
   Genes: RSc1952

Subsystem: Pyruvate Metabolism